hypotaurine degradation in an organism or community that the file does not name
Subsystem of Negativibacillus_faecipullorum_corn_gapFilled_adapted (ParkinsonLab/Chicken_microbiome), a genome-scale metabolic model of an organism or community that the file does not name. It holds 25 reactions and 2 genes.

- H2O + NADP + 2,5-Dioxopentanoate <=> 2 H+ + 2-Oxoglutarate + NADPH in the cytosol. 2,5-dioxopentanoate:NADP+ 5-oxidoreductase (EC 1.2.1.3, 1.1.1.70), encoded by k141_1216_320_1366 or k141_488_6996_8045.
- H2O + NAD + Acetaldehyde => 2 H+ + NADH + Acetate in the cytosol. Acetaldehyde:NAD+ oxidoreductase (EC 1.2.1.3, 1.1.1.70), encoded by k141_1216_320_1366 or k141_488_6996_8045.
- 2 H+ + NADH + beta-Alanine <=> H2O + NAD + 3-Aminopropanal in the cytosol. 3-aminopropanal:NAD+ oxidoreductase (EC 1.2.1.3, 1.1.1.70), encoded by k141_1216_320_1366 or k141_488_6996_8045.
- H2O + NAD + D-Glyceraldehyde => 2 H+ + NADH + Glycerate in the cytosol. D-Glyceraldehyde:NAD+ oxidoreductase (EC 1.2.1.3, 1.1.1.70), encoded by k141_1216_320_1366 or k141_488_6996_8045.
- H2O + NADP + 4-Aminobutanal => 2 H+ + NADPH + GABA in the cytosol. 4-Aminobutyraldehyde:NAD+ oxidoreductase (EC 1.2.1.3, 1.1.1.70), encoded by k141_1216_320_1366 or k141_488_6996_8045.
- H2O + NAD + 4-Aminobutanal => 2 H+ + NADH + GABA in the cytosol. 4-aminobutanal:NAD+ 1-oxidoreductase (EC 1.2.1.3, 1.1.1.70), encoded by k141_1216_320_1366 or k141_488_6996_8045.
- H2O + NAD + Indoleacetaldehyde <=> 2 H+ + NADH + Indoleacetate in the cytosol. Indole-3-acetaldehyde:NAD+ oxidoreductase (EC 1.2.1.3, 1.1.1.70), encoded by k141_1216_320_1366 or k141_488_6996_8045.
- H2O + NAD + 2-Propyn-1-al <=> 2 H+ + NADH + Propynoate in the cytosol. 2-Propyn-1-al:NAD+ oxidoreductase (EC 1.2.1.3, 1.1.1.70), encoded by k141_1216_320_1366 or k141_488_6996_8045.
- 2 H2O + NAD + Glucurone => 3 H+ + NADH + D-Glucarate in the cytosol. D-Glucuronolactone:NAD+ oxidoreductase (EC 1.2.1.3, 1.1.1.70), encoded by k141_1216_320_1366 or k141_488_6996_8045.
- H2O + NAD + 4-Trimethylammoniobutanal <=> 2 H+ + NADH + gamma-butyrobetaine in the cytosol. 4-Trimethylammoniobutanal:NAD+ 1-oxidoreductase (EC 1.2.1.3, 1.1.1.70), encoded by k141_1216_320_1366 or k141_488_6996_8045.
- H2O + NAD + Protocatechuatealdehyde <=> 2 H+ + NADH + Homoprotocatechuate in the cytosol. 3,4-Dihydroxyphenylacetaldehyde:NAD+ oxidoreductase (EC 1.2.1.3, 1.1.1.70), encoded by k141_1216_320_1366 or k141_488_6996_8045.
- H2O + NAD + 3-Oxo-2-methylpropanoate <=> 2 H+ + NADH + Methylmalonate in the cytosol. (S)-Methylmalonate semialdehyde:NAD+ oxidoreductase (EC 1.2.1.3, 1.1.1.70), encoded by k141_1216_320_1366 or k141_488_6996_8045.
- H2O + NAD + Imidazole acetaldehyde <=> 2 H+ + NADH + 4-Imidazoleacetate in the cytosol. Imidazole acetaldehyde:NAD+ oxidoreductase (EC 1.2.1.3, 1.1.1.70), encoded by k141_1216_320_1366 or k141_488_6996_8045.
- H2O + NAD + 3alpha,7alpha-Dihydroxy-5beta-cholestan-26-al <=> 2 H+ + NADH + 3alpha,7alpha-Dihydroxy-5beta-cholestanate in the cytosol. 3alpha,7alpha-Dihydroxy-5beta-cholestan-26-al:NAD+ oxidoreductase (EC 1.2.1.3, 1.1.1.70), encoded by k141_1216_320_1366 or k141_488_6996_8045.
- H2O + NAD + 3,4-Dihydroxymandelaldehyde <=> 2 H+ + NADH + Dihydroxymandelic acid in the cytosol. 3,4-Dihydroxymandelaldehyde:NAD+ oxidoreductase (EC 1.2.1.3, 1.1.1.70), encoded by k141_1216_320_1366 or k141_488_6996_8045.
- H2O + NAD + 3-Methoxy-4-hydroxyphenylglycolaldehyde <=> 2 H+ + NADH + Vanillylmandelic acid in the cytosol. 3-Methoxy-4-hydroxyphenylglycolaldehyde:NAD+ oxidoreductase (EC 1.2.1.3, 1.1.1.70), encoded by k141_1216_320_1366 or k141_488_6996_8045.
- H2O + NAD + 5-Hydroxyindoleacetaldehyde <=> 2 H+ + NADH + 5-Hydroxyindoleacetate in the cytosol. 5-Hydroxyindoleacetaldehyde:NAD+ oxidoreductase (EC 1.2.1.3, 1.1.1.70), encoded by k141_1216_320_1366 or k141_488_6996_8045.
- H2O + NAD + N4-Acetylaminobutanal <=> 2 H+ + NADH + 4-Acetamidobutanoate in the cytosol. N4-Acetylaminobutanal:NAD+ oxidoreductase (EC 1.2.1.3, 1.1.1.70), encoded by k141_1216_320_1366 or k141_488_6996_8045.
- H2O + NAD + 2-Chloroethanal <=> 2 H+ + NADH + Chloroacetic acid in the cytosol. Chloroacetaldehyde:NAD+ oxidoreductase (EC 1.2.1.3, 1.1.1.70), encoded by k141_1216_320_1366 or k141_488_6996_8045.
- H2O + NAD + Perillaldehyde <=> 2 H+ + NADH + Perillic acid in the cytosol. Aldehyde:NAD+ oxidoreductase (EC 1.2.1.3, 1.1.1.70), encoded by k141_1216_320_1366 or k141_488_6996_8045.
- H2O + NAD + octanal <=> 2 H+ + NADH + octanoate in the cytosol. 1-octanal dehydrogenase (NAD+) (EC 1.2.1.3, 1.1.1.70), encoded by k141_1216_320_1366 or k141_488_6996_8045.
- H2O + NAD + 1-Octanal <=> 2 H+ + NADH + octanoate in the cytosol. fatty aldehyde dehydrogenase (EC 1.2.1.3, 1.1.1.70), encoded by k141_1216_320_1366 or k141_488_6996_8045.
- H2O + NADP + Acetaldehyde => 2 H+ + NADPH + Acetate in the cytosol. aldehyde dehydrogenase, putative / antiquitin, putative (EC 1.2.1.3, 1.1.1.70), encoded by k141_1216_320_1366 or k141_488_6996_8045.
- H2O + NAD + 3-Butyn-1-al <=> 2 H+ + NADH + 3-Butynoate in the cytosol. 3-Butyn-1-al:NAD+ oxidoreductase (EC 1.2.1.3, 1.1.1.70), encoded by k141_1216_320_1366 or k141_488_6996_8045.
- H2O + NAD + 2-Oxopropanal => 2 H+ + Pyruvate + NADH in the cytosol. ALDEHYDE DEHYDROGENASE (EC 1.2.1.3, 1.1.1.70), encoded by k141_1216_320_1366 or k141_488_6996_8045.

Genes: k141_1216_320_1366, k141_488_6996_8045